Glycolysis / Gluconeogenesis in an organism or community that the file does not name
Subsystem of Model Exported from COBRA Toolbox (emilpaulitz/PCM), a genome-scale metabolic model of an organism or community that the file does not name. It holds 25 reactions and 14 genes.

- Adenosine 5-diphosphate + Phosphoenolpyruvate + H+, proton => Adenosine 5-triphosphate + Pyruvate in the chloroplast. Pyr kinase (EC 2.7.1.40), encoded by ATAre_6_1G38800 and ATAre_6_3G32050. KEGG R00200.
- H2O, water + Adenosine 5-triphosphate + Pyruvate => Adenosine 5-monophosphate + Orthophosphate + Phosphoenolpyruvate + 2 H+, proton in the chloroplast. ATP:pyruvate,water phosphotransferase, no gene assigned. Evidence and GPR from Uniprot or BRENDA
- Adenosine 5-diphosphate + Phosphoenolpyruvate + H+, proton => Adenosine 5-triphosphate + Pyruvate in the chloroplast. Pyr kinase (EC 2.7.1.40), encoded by ATAre_6_3G32050 and ATAre_6_5G51160. KEGG R00200.
- Adenosine 5-triphosphate + H+, proton + D-Fructose 6-phosphate => Adenosine 5-diphosphate + Fructose 1,6-bisphosphate in the chloroplast. ATP:D-fructose-6-phosphate 1-phosphotransferase (EC 2.7.1.11), encoded by ATAre_6_2G22060.
- Adenosine 5-triphosphate + H+, proton + D-Fructose 6-phosphate => Adenosine 5-diphosphate + Fructose 1,6-bisphosphate in the chloroplast. ATP:D-fructose-6-phosphate 1-phosphotransferase (EC 2.7.1.11), encoded by ATAre_6_5G59660.
- 2 Pyruvate + H+, proton => 2-Acetolactate + CO2, carbon dioxide in the chloroplast. pyruvate:pyruvate acetaldehydetransferase (decarboxylating); (EC 2.2.1.6), encoded by ATAre_6_3G43890.
- NADH + Pyruvate + 2 H+, proton => (S)-Lactate + NAD+ in the chloroplast. (S)-lactate:NAD+ oxidoreductase (reversible), no gene assigned. Evidence and GPR from Uniprot or BRENDA
- (S)-Lactate + NAD+ => NADH + Pyruvate + 2 H+, proton in the chloroplast. (S)-lactate:NAD+ oxidoreductase, no gene assigned. Evidence and GPR from Uniprot or BRENDA
- 2 H+, proton + Glucose 1-phosphate => alpha-D-Glucose 6-phosphate in the chloroplast. alpha-D-Glucose 1-phosphate 1,6-phosphomutase (EC 5.4.2.2), encoded by ATAre_6_5G50090.
- alpha-D-Glucose 6-phosphate => 2 H+, proton + Glucose 1-phosphate in the chloroplast. alpha-D-Glucose 1-phosphate 1,6-phosphomutase (reversible) (EC 5.4.2.2), encoded by ATAre_6_5G50090.
- H2O, water + Phosphoenolpyruvate => 2-Phosphoglycerate in the chloroplast. 2-phospho-D-glycerate hydro-lyase (phosphoenolpyruvate-forming) (reversible) (EC 4.2.1.11), encoded by ATAre_6_1G65710.
- 2-Phosphoglycerate => H2O, water + Phosphoenolpyruvate in the chloroplast. 2-phospho-D-glycerate hydro-lyase (phosphoenolpyruvate-forming) (EC 4.2.1.11), encoded by ATAre_6_1G65710.
- 2-Phosphoglycerate => 3-Phosphoglycerate in the chloroplast. D-phosphoglycerate 2,3-phosphomutase (EC 5.4.2.11), encoded by ATAre_6_1G30420.
- 3-Phosphoglycerate => 2-Phosphoglycerate in the chloroplast. D-phosphoglycerate 2,3-phosphomutase (reversible) (EC 5.4.2.11), encoded by ATAre_6_1G30420.
- 2-Phosphoglycerate => 3-Phosphoglycerate in the chloroplast. D-phosphoglycerate 2,3-phosphomutase (EC 5.4.2.11), encoded by ATAre_6_1G69540.
- 3-Phosphoglycerate => 2-Phosphoglycerate in the chloroplast. D-phosphoglycerate 2,3-phosphomutase (reversible) (EC 5.4.2.11), encoded by ATAre_6_1G69540.
- ThPP, Thiamine pyrophosphate + Acetaldehyde => 2-(alpha-Hydroxyethyl)thiamine diphosphate in the chloroplast. rxn00544, no gene assigned. Evidence and GPR from Uniprot or BRENDA
- 2-(alpha-Hydroxyethyl)thiamine diphosphate + Enzyme N6-(lipoyl)lysine => ThPP, Thiamine pyrophosphate + (R)-N6-(S8-acetyldihydrolipoyl)-L-lysine residue in the chloroplast. 2-(alpha-Hydroxyethyl)thiamine diphosphate:lipoamide (EC 1.2.4.1), encoded by ATAre_6_1G10090.
- ThPP, Thiamine pyrophosphate + (R)-N6-(S8-acetyldihydrolipoyl)-L-lysine residue => 2-(alpha-Hydroxyethyl)thiamine diphosphate + Enzyme N6-(lipoyl)lysine in the chloroplast. (reversible) (EC 1.2.4.1), encoded by ATAre_6_1G10090.
- 2-(alpha-Hydroxyethyl)thiamine diphosphate + Enzyme N6-(lipoyl)lysine => ThPP, Thiamine pyrophosphate + (R)-N6-(S8-acetyldihydrolipoyl)-L-lysine residue in the chloroplast. 2-(alpha-Hydroxyethyl)thiamine diphosphate:lipoamide (EC 1.2.4.1), encoded by ATAre_6_1G36710.
- ThPP, Thiamine pyrophosphate + (R)-N6-(S8-acetyldihydrolipoyl)-L-lysine residue => 2-(alpha-Hydroxyethyl)thiamine diphosphate + Enzyme N6-(lipoyl)lysine in the chloroplast. (reversible) (EC 1.2.4.1), encoded by ATAre_6_1G36710.
- 2-(alpha-Hydroxyethyl)thiamine diphosphate + Enzyme N6-(lipoyl)lysine => ThPP, Thiamine pyrophosphate + (R)-N6-(S8-acetyldihydrolipoyl)-L-lysine residue in the chloroplast. 2-(alpha-Hydroxyethyl)thiamine diphosphate:lipoamide (EC 1.2.4.1), encoded by ATAre_6_2G33330.
- ThPP, Thiamine pyrophosphate + (R)-N6-(S8-acetyldihydrolipoyl)-L-lysine residue => 2-(alpha-Hydroxyethyl)thiamine diphosphate + Enzyme N6-(lipoyl)lysine in the chloroplast. (reversible) (EC 1.2.4.1), encoded by ATAre_6_2G33330.
- Glyceraldehyde 3-phosphate => glycerone phosphate in the chloroplast. D-glyceraldehyde-3-phosphate aldose-ketose-isomerase (EC 5.3.1.1), encoded by ATAre_6_2G20960.
- glycerone phosphate => Glyceraldehyde 3-phosphate in the chloroplast. D-glyceraldehyde-3-phosphate aldose-ketose-isomerase (reversible) (EC 5.3.1.1), encoded by ATAre_6_2G20960.

Genes: ATAre_6_1G38800, ATAre_6_3G32050, ATAre_6_5G51160, ATAre_6_3G43890, ATAre_6_1G65710, ATAre_6_2G22060, ATAre_6_5G59660, ATAre_6_5G50090, ATAre_6_2G20960, ATAre_6_1G30420, ATAre_6_1G69540, ATAre_6_1G10090, ATAre_6_1G36710, ATAre_6_2G33330